One subsystem of KBase model GCF_000152825.2, a genome-scale metabolic model of Parvularcula bermudensis HTCC2503: 8 reactions and 6 genes.
The model file names no subsystems; reactions are grouped by the subsystem or pathway that their identifiers have in BiGG, VMH, KEGG or MetaCyc, so a group may be only a fragment of its pathway.

- CoA + H+ + 2-Methylcitrate <-> H2O + Oxaloacetate + Propionyl-CoA in the cytosol. propanoyl-CoA:oxaloacetate C-propanoyltransferase (thioester-hydrolysing, 1-carboxyethyl-forming) (EC 2.3.3.5, 4.1.3.31), encoded by PB2503_RS06535. KEGG R00931.
- ATP + CoA + Propionate <-> ADP + Phosphate + Propionyl-CoA in the cytosol. Propanoate:CoA ligase (ADP-forming) (EC 6.2.1.13), encoded by PB2503_RS08650 and PB2503_RS08605. KEGG R00920.
- Formate + Propionyl-CoA -> CoA + 2-Oxobutyrate in the cytosol. propanoyl-CoA:formate C-propanoyltransferase (EC 2.3.1.-, 2.3.1.54), no gene assigned. KEGG R06987.
- Methylisocitrate <-> Pyruvate + Succinate in the cytosol. (2S,3R)-3-hydroxybutane-1,2,3-tricarboxylate pyruvate-lyase (succinate-forming) (EC 4.1.3.30), encoded by PB2503_RS02635. KEGG R00409.
- PPi + Propionyladenylate -> ATP + Propionate in the cytosol. ATP:propanoate adenylyltransferase (EC 6.2.1.1, 6.2.1.17), encoded by PB2503_RS08650 and PB2503_RS08605. KEGG R01354.
- CoA + Propionyladenylate -> AMP + H+ + Propionyl-CoA in the cytosol. Propionyladenylate:CoA propionyltransferase (EC 6.2.1.1, 6.2.1.17), encoded by PB2503_RS08650 and PB2503_RS08605. KEGG R00926.
- 2-Methylcitrate <-> H2O + cis-2-Methylaconitate in the cytosol. 2-Hydroxybutane-1,2,3-tricarboxylate hydro-lyase (EC 4.2.1.79), encoded by PB2503_RS02640. KEGG R04424.
- Methylisocitrate <-> H2O + cis-2-Methylaconitate in the cytosol. (2S,3R)-3-Hydroxybutane-1,2,3-tricarboxylate hydro-lyase (EC 4.2.1.99), encoded by PB2503_RS03560. KEGG R04425.

Subsystem: Propanoate metabolism